Phosphatidylcholine Biosynthesis PC(22:1(13Z)/22:1(13Z)) (SMP0070381, PW071397)

Organism: Mus musculus
Category: Metabolite Pathway / Metabolic

Summary:
Phosphatidylcholines (PC) are a class of phospholipids that incorporate a phosphocholine headgroup into a diacylglycerol backbone. They are the most abundant phospholipid in eukaryotic cell membranes and has both structural and signalling roles. In eukaryotes, there exist two phosphatidylcholine biosynthesis pathways: the Kennedy pathway and the methylation pathway. The Kennedy pathway begins with the direct phosphorylation of free choline into phosphocholine followed by conversion into CDP-choline and subsequently phosphatidylcholine. It is the major synthesis route in animals. The methylation pathway involves the 3 successive methylations of phosphatidylethanolamine to form phosphatidylcholine. The first reaction of the Kennedy pathway involves the cytosol-localized enzyme choline/ethanolamine kinase catalyzing the conversion of choline into phosphocholine. Second, choline-phosphate cytidylyltransferase, localized to the endoplasmic reticulum membrane, catalyzes the conversion of phosphocholine to CDP-choline. Last, choline/ethanolaminephosphotransferase catalyzes phosphatidylcholine biosynthesis from CDP-choline. It requires either magnesium or manganese ions as cofactors. A parallel Kennedy pathway forms phosphatidylethanolamine from ethanolamine - the only difference being a different enzyme, ethanolamine-phosphate cytidylyltransferase, catalyzing the second step. Phosphatidylethanolamine is also synthesized from phosphatidylserine in the mitochondrial membrane by phosphatidylserine decarboxylase. Phosphatidylethanolamine funnels into the methylation pathway in which phosphatidylethanolamine N-methyltransferase (PEMT) then catalyzes three sequential N-methylation steps to convert phosphatidylethanolamine to phosphatidylcholine. PEMT uses S-adenosyl-L-methionine as a methyl donor.

Proteins:
Choline-phosphate cytidylyltransferase A (Pcyt1a, P49586); Ethanolamine-phosphate cytidylyltransferase (Pcyt2, Q922E4); Choline kinase alpha (Chka, O54804); Choline/ethanolaminephosphotransferase 1 (Cept1, Q8BGS7); Phosphatidylethanolamine N-methyltransferase (Pemt, Q61907); Phosphatidylserine decarboxylase proenzyme, mitochondrial (Pisd, Q8BSF4)

Metabolites:
Adenosine diphosphate; Adenosine triphosphate; CDP-Choline; CDP-Ethanolamine; Carbon dioxide; Choline; Cytidine monophosphate; Cytidine triphosphate; DG(22:1(13Z)/22:1(13Z)/0:0); Ethanolamine; Hydrogen Ion; O-Phosphoethanolamine; PC(22:1(13Z)/22:1(13Z)); PE(22:1(13Z)/22:1(13Z)); PE-NMe(22:1(13Z)/22:1(13Z)); PE-NMe2(22:1(13Z)/22:1(13Z)); PS(22:1(13Z)/22:1(13Z)); Phosphorylcholine; Pyrophosphate; S-Adenosylhomocysteine; S-Adenosylmethionine

Reactions:
1. Ethanolamine + Adenosine triphosphate => Adenosine diphosphate + Hydrogen Ion + O-Phosphoethanolamine; catalysed by Choline kinase alpha (Chka); EC 2.7.1.82
2. Cytidine triphosphate + O-Phosphoethanolamine => CDP-Ethanolamine + Pyrophosphate; catalysed by Ethanolamine-phosphate cytidylyltransferase (Pcyt2); EC 2.7.7.14
3. CDP-Ethanolamine + DG(22:1(13Z)/22:1(13Z)/0:0) => Cytidine monophosphate + PE(22:1(13Z)/22:1(13Z)); catalysed by Choline/ethanolaminephosphotransferase 1 (Cept1)
4. Transport: PE(22:1(13Z)/22:1(13Z)) [Endoplasmic Reticulum Membrane] => PE(22:1(13Z)/22:1(13Z)) [Mitochondrial membrane]
5. Transport: PE(22:1(13Z)/22:1(13Z)) [Mitochondrial Inner Membrane] => PE(22:1(13Z)/22:1(13Z)) [Mitochondrial membrane]
6. PE(22:1(13Z)/22:1(13Z)) + S-Adenosylmethionine => S-Adenosylhomocysteine + PE-NMe(22:1(13Z)/22:1(13Z)); catalysed by Phosphatidylethanolamine N-methyltransferase (Pemt)
7. PE-NMe(22:1(13Z)/22:1(13Z)) + S-Adenosylmethionine => S-Adenosylhomocysteine + PE-NMe2(22:1(13Z)/22:1(13Z)); catalysed by Phosphatidylethanolamine N-methyltransferase (Pemt); EC 2.1.1.71
8. PE-NMe2(22:1(13Z)/22:1(13Z)) + S-Adenosylmethionine => S-Adenosylhomocysteine + PC(22:1(13Z)/22:1(13Z)); catalysed by Phosphatidylethanolamine N-methyltransferase (Pemt); EC 2.1.1.71
9. Transport: PC(22:1(13Z)/22:1(13Z)) [Endoplasmic Reticulum Membrane] => PC(22:1(13Z)/22:1(13Z)) [Mitochondrial membrane]
10. Choline + Adenosine triphosphate => Adenosine diphosphate + Phosphorylcholine; catalysed by Choline kinase alpha (Chka)
11. Cytidine triphosphate + Phosphorylcholine => CDP-Choline + Pyrophosphate; catalysed by Choline-phosphate cytidylyltransferase A (Pcyt1a); EC 2.7.7.15
12. CDP-Choline + DG(22:1(13Z)/22:1(13Z)/0:0) => Cytidine monophosphate + Hydrogen Ion + PC(22:1(13Z)/22:1(13Z)); catalysed by Choline/ethanolaminephosphotransferase 1 (Cept1)
13. PS(22:1(13Z)/22:1(13Z)) => PE(22:1(13Z)/22:1(13Z)) + Carbon dioxide; catalysed by Phosphatidylserine decarboxylase proenzyme, mitochondrial (Pisd)

References:
PMID 15489334, PMID 21183079, PMID 19468303, PMID 15161093, PMID 12693553